Miscellaneous in Escherichia coli AI27
Subsystem of AGORA2 Escherichia coli AI27, a genome-scale metabolic model of Escherichia coli AI27, version 2.01. It holds 15 reactions and 27 genes.

1. Amide hydrolase
   Amide + Water <=> R total + Ammonium  (cytosol)
   Genes: WP_001295506.1 or ECAI27_RS11710

2. cyclic 2,3-diphosphoglycerate synthase
   2,3-bisphosphonato-D-glycerate(5-) + ATP + proton <=> ADP + Cyclic 2,3-bisphospho-D-glycerate + hydrogenphosphate  (cytosol)
   Genes: WP_001219242.1 or ECAI27_RS0122255

3. D-Glyceraldehyde 3-phosphate phosphatase
   L-arginine + Glyceraldehyde 3-phosphate <=> proton + L-N2-(2-Carboxyethyl)arginine + hydrogenphosphate  (cytosol)
   Genes: WP_000357259.1 or ECAI27_RS14000

4. Carboxylic Acid Dissociation, EC 4.2.1.1
   Carbon dioxide + Water <=> proton + Bicarbonate  (cytosol)
   Genes: ECAI27_RS07535 or ECAI27_RS06495 or WP_000651599.1 or WP_000658652.1

5. Peptidylproline Cis-Trans-Isomerase, EC 5.2.1.8
   Peptidylproline-(Omega=0) <=> Peptidylproline-(Omega=180)  (cytosol)
   Genes: WP_000861334.1

6. Aminoacyl-tRNA Aminoacylhydrolase, EC 3.1.1.29
   N-Substituted-Aminoacyl-tRNA + Water => N-Substituted-Amino-Acid + tRNA  (cytosol)
   Genes: ECAI27_RS13725

7. S-Adenosyl-L-Methionine:2- (3-Carboxy-3-Aminopropyl)-L-Histidine Methyltransferase, EC 2.1.1.98
   Peptide-2-[3-Carboxy-3-(Methylammonio)Propyl]-L-Histidine + S-Adenosyl-L-homocysteine + proton <=> Peptide-2-(3-Carboxy-3-Aminopropyl)-L-Histidine + S-Adenosyl-L-methionine  (cytosol)
   Genes: WP_000068701.1

8. alcohol:NAD+ oxidoreductase
   2-Hydroxymethylnaphthalene + Nicotinamide adenine dinucleotide <=> 2-Naphthaldehyde + proton + Nicotinamide adenine dinucleotide - reduced  (cytosol)
   Genes: ECAI27_RS09950 or ECAI27_RS03640 or ECAI27_RS00355 or WP_000855625.1 or WP_000737352.1 or ECAI27_RS07315

9. alcohol:NAD+ oxidoreductase
   1-Hydroxymethylnaphthalene + Nicotinamide adenine dinucleotide <=> 1-Naphthaldehyde + proton + Nicotinamide adenine dinucleotide - reduced  (cytosol)
   Genes: ECAI27_RS09950 or ECAI27_RS07315 or WP_000737352.1 or WP_000855625.1 or ECAI27_RS03640 or ECAI27_RS00355

10. Orthophosphoric-monoester phosphohydrolase (alkaline optimum)
   Water + Phosphate monoester <=> proton + alcohol + hydrogenphosphate  (cytosol)
   Genes: WP_000114278.1

11. NAD+:peptide-diphthamide N-(ADP-D-ribosyl)transferase
   Nicotinamide adenine dinucleotide + Peptide diphthamide <=> proton + Nicotinamide + Peptide N-(ADP-D-ribosyl)diphthamide  (cytosol)
   Genes: WP_000477811.1 or ECAI27_RS10175

12. primary_alcohol:NAD+ oxidoreductase
   Primary alcohol + Nicotinamide adenine dinucleotide <=> Aldehyde + proton + Nicotinamide adenine dinucleotide - reduced  (cytosol)
   Genes: WP_000737352.1 or WP_000855625.1 or ECAI27_RS03640 or ECAI27_RS00355 or ECAI27_RS07315 or ECAI27_RS09950

13. [Acetyl-CoA carboxylase] phosphate phosphohydrolase
   [Acetyl-CoA carboxylase] phosphate + Water <=> [Acetyl-CoA carboxylase] + proton + hydrogenphosphate  (cytosol)
   Genes: WP_000482901.1 or WP_000057866.1

14. Peroxidase (Multiple Substrates), EC 1.11.1.21, 1.11.1.6, 1.11.1.7
   Hydrogen peroxide + methanol => formaldehyde + 2 Water  (cytosol)
   Genes: (ECAI27_RS15485 or ECAI27_RS11780) or (WP_001199172.1 or ECAI27_RS11780)

15. Secondary_alcohol:NAD+ oxidoreductase
   Secondary alcohol + Nicotinamide adenine dinucleotide <=> proton + Ketone + Nicotinamide adenine dinucleotide - reduced  (cytosol)
   Genes: ECAI27_RS09950 or ECAI27_RS00355 or ECAI27_RS03640 or WP_000737352.1 or WP_000855625.1 or ECAI27_RS07315

Genes: WP_001295506.1, ECAI27_RS11710, WP_001219242.1, ECAI27_RS0122255, WP_000357259.1, ECAI27_RS14000, ECAI27_RS07535, ECAI27_RS06495, WP_000651599.1, WP_000658652.1, WP_000861334.1, ECAI27_RS13725, WP_000068701.1, ECAI27_RS09950, ECAI27_RS03640, ECAI27_RS00355, WP_000855625.1, WP_000737352.1, ECAI27_RS07315, WP_000114278.1, WP_000477811.1, ECAI27_RS10175, WP_000482901.1, WP_000057866.1, ECAI27_RS15485, ECAI27_RS11780, WP_001199172.1